Drug metabolism in Escherichia coli KTE29 (part 2 of 2)
Subsystem of AGORA2 Escherichia coli KTE29, a genome-scale metabolic model of Escherichia coli KTE29, version 2.01. It holds 185 reactions and 4 genes.

95. M2 Glucuronide beta-glucuronidase (GMFL_MII_GLC_GLCAASE)
   M2 Glucuronide + Water => D-glucuronate + Gemfibrozil M2 (Benzyl Alcohol Metabolite) + proton  (cytosol)
   Genes: 1169348.3.1507_56.peg

96. M1 Glucuronide beta-glucuronidase (GMFL_MI_GLC_GLCAASE)
   M1 Glucuronide + Water => D-glucuronate + Gemfibrozil M1 (4-Ring Hydroxylated Metabolite) + proton  (cytosol)
   Genes: 1169348.3.1507_56.peg

97. glucuronide-thiomethyl-acetaminophen conjugate beta-glucuronidase (GTACMP_GLCAASE)
   glucuronide-thiomethyl-acetaminophen conjugate + Water => D-glucuronate + thiomethyl-conjugate-acetaminophen  (cytosol)
   Genes: 1169348.3.1507_56.peg

98. H+/K+ Gastric/Non-Gastric P-ATPase And ABC ATPase, periplasmatic (HKtpp), EC 3.6.3.10, 3.6.3.12
   ATP [cytosol] + Water [cytosol] + potassium [periplasm] => ADP [cytosol] + proton [periplasm] + potassium [cytosol] + hydrogenphosphate [cytosol]

99. Hesperetin 3 7-Diglucuronide beta-glucuronidase (HST_37_DIGLC_GLCAASE)
   Water + Hesperetin 3,7-Diglucuronide => D-glucuronate + Hesperetin 7-O-Glucuronide (Aglycone Of Hesperidin)  (cytosol)
   Genes: 1169348.3.1507_56.peg

100. Hesperetin 7-O-Glucuronide (Aglycone Of Hesperidin) beta-glucuronidase (HST_7_GLC_GLCAASE)
   Water + Hesperetin 7-O-Glucuronide (Aglycone Of Hesperidin) => D-glucuronate + Hesperetin  (cytosol)
   Genes: 1169348.3.1507_56.peg

101. Hesperetin 3 7-Diglucuronide beta-glucuronidase (HST_37_DIGLC_GLCAASE2)
   Water + Hesperetin 3,7-Diglucuronide => D-glucuronate + Hesperetin 3-O-Glucuronide (Aglycone Of Hesperidin)  (cytosol)
   Genes: 1169348.3.1507_56.peg

102. Hesperetin 3-O-Glucuronide (Aglycone Of Hesperidin) beta-glucuronidase (HST_3_GLC_GLCAASE)
   Water + Hesperetin 3-O-Glucuronide (Aglycone Of Hesperidin) => D-glucuronate + Hesperetin  (cytosol)
   Genes: 1169348.3.1507_56.peg

103. Hesperetin 3-O-Glucuronide 7-Sulfate beta-glucuronidase (HST_3GLC_7S_GLCAASE)
   Water + Hesperetin 3-O-Glucuronide 7-Sulfate => D-glucuronate + proton + Hesperetin 7-O-Sulfate  (cytosol)
   Genes: 1169348.3.1507_56.peg

104. Hesperetin 7-O-Glucuronide 3-Sulfate beta-glucuronidase (HST_7GLC_3S_GLCAASE)
   Water + Hesperetin 7-O-Glucuronide 3-Sulfate => D-glucuronate + proton + Hesperetin 3-O-Sulfate  (cytosol)
   Genes: 1169348.3.1507_56.peg

105. ibuprofen acyl glucuronide beta-glucuronidase (IBUPGLUC_GLCAASE)
   Water + ibuprofen acyl glucuronide => D-glucuronate + proton + ibuprofen-S  (cytosol)
   Genes: 1169348.3.1507_56.peg

106. Indomethacin Glucuronide beta-glucuronidase (IMN_GLC_GLCAASE)
   Water + Indomethacin Glucuronide => D-glucuronate + proton + Indomethacin  (cytosol)
   Genes: 1169348.3.1507_56.peg

107. Indanyl Glucuronide M1 beta-glucuronidase (INV_M1_GLCAASE)
   Water + Indanyl Glucuronide M1 => D-glucuronate + proton + Indinavir  (cytosol)
   Genes: 1169348.3.1507_56.peg

108. 5-aminosalicylic acid acetylation (ISNZDAc)
   Acetyl-CoA + Isoniazid <=> N-Acetylisoniazid + Coenzyme A  (cytosol)
   Genes: 1169348.3.1328_48.peg

109. Isosorbide 5-Mononitrate 2-Beta-D-Glucuronide beta-glucuronidase (ISOSORBIDE_5MN_GLC_GLCAASE)
   Water + Isosorbide 5-Mononitrate 2-Beta-D-Glucuronide => D-glucuronate + Isosorbide 5-Mononitrate  (cytosol)
   Genes: 1169348.3.1507_56.peg

110. Ketoprofen Glucuronide beta-glucuronidase (KPROFEN_GLC_GLCAASE)
   Water + Ketoprofen Glucuronide => D-glucuronate + proton + Ketoprofen (2-(3-Benzoylphenyl)Propionic Acid)  (cytosol)
   Genes: 1169348.3.1507_56.peg

111. Losartan-N1-glucuronide beta-glucuronidase (LSTN1GLUC_GLCAASE)
   Water + Losartan-N1-glucuronide => D-glucuronate + proton + Losartan  (cytosol)
   Genes: 1169348.3.1507_56.peg

112. Losartan-M4 (glucuronide derivative) beta-glucuronidase (LSTNM4_GLCAASE)
   Water + Losartan-M4 (glucuronide derivative) => D-glucuronate + proton + Losartan-E3174/ losartan-M6  (cytosol)
   Genes: 1169348.3.1507_56.peg

113. Losartan-N2-glucuronide / Losartan-M7 beta-glucuronidase (LSTNM7_GLCAASE)
   Water + Losartan-N2-glucuronide / Losartan-M7 => D-glucuronate + proton + Losartan  (cytosol)
   Genes: 1169348.3.1507_56.peg

114. Midazolam-glucuronide beta-glucuronidase (MDZGLC_GLCAASE)
   Water + Midazolam-Glucuronide => D-glucuronate + proton + Midazolam  (cytosol)
   Genes: 1169348.3.1507_56.peg

115. Midazolam Glucuronide beta-glucuronidase (MDZ_GLC_GLCAASE)
   Water + Midazolam Glucuronide => D-glucuronate + Midazolam  (cytosol)
   Genes: 1169348.3.1507_56.peg

116. Misonidazole Glucuronide beta-glucuronidase (MISO_GLC_GLCAASE)
   Water + Misonidazole Glucuronide => D-glucuronate + Misonidazole  (cytosol)
   Genes: 1169348.3.1507_56.peg

117. Morphine 3-Glucuronide beta-glucuronidase (MRPHN_3GLC_GLCAASE)
   Water + Morphine 3-Glucuronide => D-glucuronate + proton + Morphine  (cytosol)
   Genes: 1169348.3.1507_56.peg

118. Morphine 6-Glucuronide beta-glucuronidase (MRPHN_6GLC_GLCAASE)
   Water + Morphine 6-Glucuronide => D-glucuronate + proton + Morphine  (cytosol)
   Genes: 1169348.3.1507_56.peg

119. Metronidazole Beta-D-Glucuronide beta-glucuronidase (MTZ_GLC_GLCAASE)
   Water + Metronidazole Beta-D-Glucuronide => D-glucuronate + Metronidazole  (cytosol)
   Genes: 1169348.3.1507_56.peg

120. Nisoldipine (M5) Glucuronide beta-glucuronidase (NSLDP_M5_GLC_GLCAASE)
   Water + Nisoldipine (M5) Glucuronide => D-glucuronate + proton + Nisoldipine (M5)  (cytosol)
   Genes: 1169348.3.1507_56.peg

121. Norverapamil Glucuronide beta-glucuronidase (NVERP_GLC_GLCAASE)
   Water + proton + Norverapamil Glucuronide => D-glucuronate + Norverapamil  (cytosol)
   Genes: 1169348.3.1507_56.peg

122. beta-glucuronidase reaction product export Norverapamil, periplasmatic (NVERPtepp)
   Norverapamil [cytosol] => Norverapamil [periplasm]

123. Nitrazepam Microbiota nitroreduction, periplasmatic (NZP_NRepp)
   3 proton [periplasm] + 3 Nicotinamide adenine dinucleotide phosphate - reduced [cytosol] + Nitrazepam, Benzalin, Neozepam [periplasm] <=> 7-Amino Nitrozepam [periplasm] + 2 Water [periplasm] + 3 Nicotinamide adenine dinucleotide phosphate [cytosol]

124. N-Hydroxylated Phenacetin Glucuronide beta-glucuronidase (N_OH_PHTN_GLC_GLCAASE)
   N-Hydroxylated Phenacetin Glucuronide + Water => N-Hydroxylated Phenacetin + D-glucuronate  (cytosol)
   Genes: 1169348.3.1507_56.peg

125. O-Desmethylepigalantamine Glucuronide beta-glucuronidase (ODSM_EGLTMN_GLC_GLCAASE)
   Water + O-Desmethylepigalantamine Glucuronide => D-glucuronate + O-Desmethylepigalantamine  (cytosol)
   Genes: 1169348.3.1507_56.peg

126. O-Desmethylgalantamine Glucuronide beta-glucuronidase (ODSM_GLTMN_GLC_GLCAASE)
   Water + O-Desmethylgalantamine Glucuronide => D-glucuronate + O-Desmethylgalantamine  (cytosol)
   Genes: 1169348.3.1507_56.peg

127. Etravarine Monohydroxylated Glucuronide (M7) beta-glucuronidase (OH_ETR_GLC_GLCAASE)
   Water + Etravarine Monohydroxylated Glucuronide (M7) => D-glucuronate + proton + Etravarine Monohydroxylated (M1, M2, M3)  (cytosol)
   Genes: 1169348.3.1507_56.peg

128. Phenobarbital O-Glucuronide beta-glucuronidase (OH_PBL_GLC_GLCAASE)
   Water + Phenobarbital O-Glucuronide => D-glucuronate + P-Hydroxyphenobarbital  (cytosol)
   Genes: 1169348.3.1507_56.peg

129. 3-(3-Hydroxyphenyl)Propionate Glucuronide beta-glucuronidase (PHPPA_GLC_GLCAASE)
   Water + 3-(3-Hydroxyphenyl)Propionate Glucuronide => D-glucuronate + p-hydroxyphenylpropionic acid  (cytosol)
   Genes: 1169348.3.1507_56.peg

130. Phenacetin Glucuronide beta-glucuronidase (PHTN_GLC_GLCAASE)
   Water + Phenacetin Glucuronide => N-Hydroxylated Phenacetin + D-glucuronate  (cytosol)
   Genes: 1169348.3.1507_56.peg

131. Probenecid Acyl Beta-D-Glucuronide beta-glucuronidase (PROB_GLC_GLCAASE)
   Water + Probenecid Acyl Beta-D-Glucuronide => D-glucuronate + proton + Probenecid  (cytosol)
   Genes: 1169348.3.1507_56.peg

132. Prontosil Glucuronide beta-glucuronidase (PRONT_GLC_GLCAASE)
   Water + Prontosil Glucuronide => D-glucuronate + Prontosil  (cytosol)
   Genes: 1169348.3.1507_56.peg

133. Propranolol Glucuronide beta-glucuronidase (PROPL_GLC_GLCAASE)
   Water + Propranolol Glucuronide => D-glucuronate + Propranolol  (cytosol)
   Genes: 1169348.3.1507_56.peg

134. Paroxetine Mii Glucuronide beta-glucuronidase (PRX_MII_GLC_GLCAASE)
   Water + Paroxetine Mii Glucuronide => D-glucuronate + proton + Paroxetine Mii  (cytosol)
   Genes: 1169348.3.1507_56.peg

135. Paroxetine Mi Glucuronide beta-glucuronidase (PRX_MI_GLC_GLCAASE)
   Water + Paroxetine Mi Glucuronide => D-glucuronate + proton + Paroxetine Mi  (cytosol)
   Genes: 1169348.3.1507_56.peg

136. pitavastatin-glucuronide beta-glucuronidase (PTVSTGLUC_GLCAASE)
   2 Water + pitavastatin-glucuronide => 2 D-glucuronate + 2 proton + pitavastatin  (cytosol)
   Genes: 1169348.3.1507_56.peg

137. pravastatin glucuronide beta-glucuronidase (PVSGLUC_GLCAASE)
   Water + pravastatin glucuronide => D-glucuronate + pravastatin  (cytosol)
   Genes: 1169348.3.1507_56.peg

138. Lactam N-Glucuronide Of R406 beta-glucuronidase (R406_GLC_GLCAASE)
   Water + Lactam N-Glucuronide Of R406 => D-glucuronate + proton + R406  (cytosol)
   Genes: 1169348.3.1507_56.peg

139. Glucuronide R529 beta-glucuronidase (R529_GLC_GLCAASE)
   Water + Glucuronide R529 => D-glucuronate + proton + R529  (cytosol)
   Genes: 1169348.3.1507_56.peg

140. Regorafenib-glucuronide beta-glucuronidase (REGFNB_GLC_GLCAASE)
   Water + regorafenib-N-ß-glucuronide => D-glucuronate + proton + Regorafenib  (cytosol)
   Genes: 1169348.3.1507_56.peg

141. Repaglinide Acyl-Beta-D-Glucuronide beta-glucuronidase (REP_GLC_GLCAASE)
   Water + Repaglinide Acyl-Beta-D-Glucuronide => D-glucuronate + proton + Repaglinide  (cytosol)
   Genes: 1169348.3.1507_56.peg

142. SKF 104557 Carbamyl Glucuronide beta-glucuronidase (RPN_104557_CB_GLC_GLCAASE)
   Water + SKF 104557 Carbamyl Glucuronide => Carbon dioxide + D-glucuronate + proton + SKF 104557 (N-Despropyl Ropinirole)  (cytosol)
   Genes: 1169348.3.1507_56.peg

143. SKF 96990 Glucuronide beta-glucuronidase (RPN_96990_GLC_GLCAASE)
   Water + SKF 96990 Glucuronide => D-glucuronate + SKF 96990  (cytosol)
   Genes: 1169348.3.1507_56.peg

144. SKF 89124 Glucuronide beta-glucuronidase (RPN_OH_GLC_GLCAASE)
   Water + SKF 89124 Glucuronide => D-glucuronate + Hydroxy Ropinirole  (cytosol)
   Genes: 1169348.3.1507_56.peg

145. rosuvastatin-glucuronide beta-glucuronidase (RSVGLUC_GLCAASE)
   2 Water + rosuvastatin-glucuronide => 2 D-glucuronate + 2 proton + rosuvastatin  (cytosol)
   Genes: 1169348.3.1507_56.peg

146. R-6-Hydroxywarfarin Glucuronate beta-glucuronidase (R_6OH_WARF_GLC_GLCAASE)
   R-6-Hydroxywarfarin Glucuronate + Water => R-6-Hydroxywarfarin + D-glucuronate + 2 proton  (cytosol)
   Genes: 1169348.3.1507_56.peg

147. R-7-Hydroxy Warfarin Glucuronate beta-glucuronidase (R_7OH_WARF_GLC_GLCAASE)
   R-7-Hydroxy Warfarin Glucuronate + Water => R-7-Hydroxywarfarin + D-glucuronate + 2 proton  (cytosol)
   Genes: 1169348.3.1507_56.peg

148. R-8-Hydroxywarfarin Glucuronate beta-glucuronidase (R_8OH_WARF_GLC_GLCAASE)
   R-8-Hydroxywarfarin Glucuronate + Water => R-8-Hydroxywarfarin + D-glucuronate + 2 proton  (cytosol)
   Genes: 1169348.3.1507_56.peg

149. SCH 488128 beta-glucuronidase (SCH_488128_GLCAASE)
   Water + SCH 488128 => Ezetimibe + D-glucuronate  (cytosol)
   Genes: 1169348.3.1507_56.peg

150. SCH 57871 Glucuronide beta-glucuronidase (SCH_57871_GLC_GLCAASE)
   Water + SCH 57871 Glucuronide => D-glucuronate + SCH 57871  (cytosol)
   Genes: 1169348.3.1507_56.peg

151. Selenate reductase (2-demethylmenaquinone), periplasmatic (SELRdmqpp)
   2-Demethylmenaquinol 8 [cytosol] + selenate [periplasm] => 2-Demethylmenaquinone 8 [cytosol] + Water [periplasm] + selenite [periplasm]

152. Selenate reductase (Menaquinol), periplasmatic (SELRmqpp)
   Menaquinol 8 [cytosol] + selenate [periplasm] => Water [periplasm] + Menaquinone 8 [cytosol] + selenite [periplasm]

153. Nw 1689 Acyl Glucuronide beta-glucuronidase (SFND_1689_GLC_GLCAASE)
   Water + Nw 1689 Acyl Glucuronide => D-glucuronate + proton + Nw 1689 (N-Dealkylated Safinamide)  (cytosol)
   Genes: 1169348.3.1507_56.peg

154. Sulfathiazole Glucuronide beta-glucuronidase (SFTZ_GLC_GLCAASE)
   Water + Sulfathiazole Glucuronide => D-glucuronate + Sulfathiazole  (cytosol)
   Genes: 1169348.3.1507_56.peg

155. simvastatin-acyl-glucuronide beta-glucuronidase (SIMVGLUC_GLCAASE)
   Water + simvastatin-acyl-glucuronide => D-glucuronate + proton + simvastatin dihydroxy acid form  (cytosol)
   Genes: 1169348.3.1507_56.peg

156. 2-Sulfamoylacetylphenol Glucuronide beta-glucuronidase (SMAP_GLC_GLCAASE)
   Water + 2-Sulfamoylacetylphenol Glucuronide => D-glucuronate + proton + 2-Sulfamoylacetylphenol  (cytosol)
   Genes: 1169348.3.1507_56.peg

157. SN38 glucuronide beta-glucuronidase (SN38G_GLCAASE)
   Water + SN38 glucuronide => D-glucuronate + proton + SN-38  (cytosol)
   Genes: 1169348.3.1507_56.peg

158. Sulfinpyrazone Glucuronide beta-glucuronidase (SPZ_GLC_GLCAASE)
   Water + Sulfinpyrazone Glucuronide => D-glucuronate + Sulfinpyrazone  (cytosol)
   Genes: 1169348.3.1507_56.peg

159. Sulfinpyrazone Sulfone Glucuronide beta-glucuronidase (SPZ_SFN_GLC_GLCAASE)
   Water + Sulfinpyrazone Sulfone Glucuronide => D-glucuronate + Sulfinpyrazone Sulfone  (cytosol)
   Genes: 1169348.3.1507_56.peg

160. Sitagliptin M3 (Ether Glucuronide Conjugate Of A Hydroxylated Derivative) beta-glucuronidase (STG_M3_GLCAASE)
   Water + Sitagliptin M3 (Ether Glucuronide Conjugate Of A Hydroxylated Derivative) => D-glucuronate + Sitagliptin  (cytosol)
   Genes: 1169348.3.1507_56.peg

161. Sitagliptin M4 (N-Carbomyl Glucuronide Conjugate) beta-glucuronidase (STG_M4_GLCAASE)
   Water + proton + Sitagliptin M4 (N-Carbomyl Glucuronide Conjugate) => Carbon dioxide + D-glucuronate + Sitagliptin  (cytosol)
   Genes: 1169348.3.1507_56.peg

162. S-4-Hydroxywarfarin Glucuronate beta-glucuronidase (S_4OH_WARF_GLC_GLCAASE)
   S-4-Hydroxywarfarin Glucuronate + Water => S-4-Hydroxywarfarin + D-glucuronate + 2 proton  (cytosol)
   Genes: 1169348.3.1507_56.peg

163. S-6-Hydroxywarfarin Glucuronate beta-glucuronidase (S_6OH_WARF_GLC_GLCAASE)
   S-6-Hydroxywarfarin Glucuronate + Water => S-6-Hydroxywarfarin + D-glucuronate + 2 proton  (cytosol)
   Genes: 1169348.3.1507_56.peg

164. N-(2-Methyl-3-Chlorophenyl)-Anthranilic Acid beta-glucuronidase (TAT_GLCAASE)
   Water + N-(2-Methyl-3-Chlorophenyl)-Anthranilic Acid => D-glucuronate + proton + Tolfenamic Acid  (cytosol)
   Genes: 1169348.3.1507_56.peg

165. Troglitazone Glucuronide beta-glucuronidase (TGZ_GLC_GLCAASE)
   Water + Troglitazone Glucuronide => D-glucuronate + Troglitazone  (cytosol)
   Genes: 1169348.3.1507_56.peg

166. NAD(P) transhydrogenase, periplasmatic (THD2pp), EC 1.6.1.1
   2 proton [periplasm] + Nicotinamide adenine dinucleotide - reduced [cytosol] + Nicotinamide adenine dinucleotide phosphate [cytosol] => 2 proton [cytosol] + Nicotinamide adenine dinucleotide [cytosol] + Nicotinamide adenine dinucleotide phosphate - reduced [cytosol]

167. N-(2-Hydroxymethyl-3-Chlorophenyl)-Anthranilic Acid beta-glucuronidase (TLF_A_M1_GLCAASE)
   Water + N-(2-Hydroxymethyl-3-Chlorophenyl)-Anthranilic Acid => D-glucuronate + proton + Tolfenamic Acid 2  (cytosol)
   Genes: 1169348.3.1507_56.peg

168. N-(2-Hydroxymethyl-3-Chloro-4-Hydroxyphenyl)-Anthranilic Acid beta-glucuronidase (TLF_A_M2_GLCAASE)
   Water + N-(2-Hydroxymethyl-3-Chloro-4-Hydroxyphenyl)-Anthranilic Acid => D-glucuronate + proton + Tolfenamic Acid 2A  (cytosol)
   Genes: 1169348.3.1507_56.peg

169. N-(2-Formyl-3-Chlorophenyl) Anthranilic Acid beta-glucuronidase (TLF_A_M3_GLCAASE)
   Water + N-(2-Formyl-3-Chlorophenyl) Anthranilic Acid => D-glucuronate + proton + Tolfenamic Acid 3  (cytosol)
   Genes: 1169348.3.1507_56.peg

170. Tolfenamic Acid M4A beta-glucuronidase (TLF_A_M4A_GLCAASE)
   Water + Tolfenamic Acid M4A => D-glucuronate + proton + Tolfenamic Acid 1A  (cytosol)
   Genes: 1169348.3.1507_56.peg

171. N-(2-Methyl-3- Chloro-4-Hydroxyphenyl)-Anthranilic Acid beta-glucuronidase (TLF_A_M4_GLCAASE)
   Water + N-(2-Methyl-3- Chloro-4-Hydroxyphenyl)-Anthranilic Acid => D-glucuronate + proton + Tolfenamic Acid 1A  (cytosol)
   Genes: 1169348.3.1507_56.peg

172. Tolfenamic Acid M5A beta-glucuronidase (TLF_A_M5A_GLCAASE)
   Water + Tolfenamic Acid M5A => D-glucuronate + Tolfenamic Acid 1B  (cytosol)
   Genes: 1169348.3.1507_56.peg

173. Tolfenamic Acid M5B beta-glucuronidase (TLF_A_M5B_GLCAASE)
   Water + Tolfenamic Acid M5B => D-glucuronate + N-(2-Methyl-3-Chloro-5-Hydroxyphenyl)-Anthranilic Acid  (cytosol)
   Genes: 1169348.3.1507_56.peg

174. N-(2-Methyl-3-Chloro-5-Hydroxyphenyl)-Anthranilic Acid beta-glucuronidase (TLF_A_M5_GLCAASE)
   Water + N-(2-Methyl-3-Chloro-5-Hydroxyphenyl)-Anthranilic Acid => D-glucuronate + proton + Tolfenamic Acid 1B  (cytosol)
   Genes: 1169348.3.1507_56.peg

175. N-(2-Carboxy-3-Chlorophenyl)-Anthranilic Acid beta-glucuronidase (TLF_A_M6_GLCAASE)
   Water + N-(2-Carboxy-3-Chlorophenyl)-Anthranilic Acid => D-glucuronate + proton + Tolfenamic Acid 4  (cytosol)
   Genes: 1169348.3.1507_56.peg

176. N-(2-Methyl-3-Chloro-4-Metoxyphenyl)-Anthranilic Acid beta-glucuronidase (TLF_A_M9_GLCAASE)
   Water + N-(2-Methyl-3-Chloro-4-Metoxyphenyl)-Anthranilic Acid => D-glucuronate + proton + Tolfenamic Acid 1X  (cytosol)
   Genes: 1169348.3.1507_56.peg

177. Telmisartan Glucuronide beta-glucuronidase (TLMS_GLC_GLCAASE)
   Water + Telmisartan Glucuronide => D-glucuronate + proton + Telmisartan  (cytosol)
   Genes: 1169348.3.1507_56.peg

178. Tolcapone N-Acetyl Amino Glucuronide beta-glucuronidase (TOLCP_AC_GLC_GLCAASE)
   Water + Tolcapone N-Acetyl Amino Glucuronide => D-glucuronate + Tolcapone N-Acetyl Amino Metabolite  (cytosol)
   Genes: 1169348.3.1507_56.peg

179. Tolcapone Amine Glucuronide beta-glucuronidase (TOLCP_AM_GLC_GLCAASE)
   Water + Tolcapone Amine Glucuronide => D-glucuronate + Tolcapone Amine Derivative  (cytosol)
   Genes: 1169348.3.1507_56.peg

180. Tolcapone 3-Beta-D-Glucuronide beta-glucuronidase (TOLCP_GLC_GLCAASE)
   Water + Tolcapone 3-Beta-D-Glucuronide => D-glucuronate + Tolcapone  (cytosol)
   Genes: 1169348.3.1507_56.peg

181. Tempol 1-O-Glucuronide And 4-O-Glucoside beta-glucuronidase (TPNO_1GLC_4G_GLCAASE)
   Water + Tempol 1-O-Glucuronide And 4-O-Glucoside => D-glucuronate + proton + Tempol 4-O-Glucoside  (cytosol)
   Genes: 1169348.3.1507_56.peg

182. Tempol 4-O-Glucuronide beta-glucuronidase (TPNO_4GLC_GLCAASE)
   Water + Tempol 4-O-Glucuronide => D-glucuronate + proton + Tempol Hydroxylamine  (cytosol)
   Genes: 1169348.3.1507_56.peg

183. thiomethyl-sulphoxide-acetaminophen-glucuronide beta-glucuronidase (TSACMGLUC_GLCAASE)
   Water + thiomethyl-sulphoxide-acetaminophen-glucuronide => D-glucuronate + thiomethyl-sulphoxide-conjugate-acetaminophen  (cytosol)
   Genes: 1169348.3.1507_56.peg

184. Eltrombopag M3 (Glucuronide Conjugate) beta-glucuronidase (ELTR_M3_GLCAASE)
   2 S-Adenosyl-L-homocysteine + Eltrombopag M3 (Glucuronide Conjugate) + 4 proton + 2 Nicotinamide adenine dinucleotide - reduced => 2 S-Adenosyl-L-methionine + D-glucuronate + 2 Nicotinamide adenine dinucleotide + Sb-611855 (Intermediate Of M3)  (cytosol)
   Genes: 1169348.3.1507_56.peg

185. glucuronide-conjugate of 3-methoxy-acetaminophen beta-glucuronidase (GLC3MEACP_GLCAASE)
   S-Adenosyl-L-methionine + glucuronide-conjugate of 3-methoxy-acetaminophen + Water => 3-methoxy-acetaminophen + S-Adenosyl-L-homocysteine + D-glucuronate + proton  (cytosol)
   Genes: 1169348.3.1507_56.peg